metacyc_16_0_correct_with_REVERSE (sthiele/pyasp): lupanine biosynthesis
Organism: an organism or community that the file does not name
4 reactions.
The model file names no subsystems; reactions are grouped by the subsystem or pathway that their identifiers have in BiGG, VMH, KEGG or MetaCyc, so a group may be only a fragment of its pathway.

1. RXN-8688
   3 cadaverine: C5H16N2 + 4 pyruvate: C3H3O3 → H+: H + 17-oxosparteine: C15H25N2O + 4 L-alanine: C3H7NO2 + 3 H2O: H2O  (CCO-CYTOSOL)

2. RXN-8692
   17-oxosparteine: C15H25N2O → lupanine: C15H25N2O  (CCO-CYTOSOL)

3. R09050
   lupanine: C15H25N2O → 13-hydroxylupanine: C15H25N2O2  (CCO-CYTOSOL)

4. (E)-2-methylcrotonoyl-CoA:13-hydroxylupanine O-2-methylcrotonoyltransferase
   (E)-2-methylcrotonoyl-CoA: C26H38N7O17P3S + 13-hydroxylupanine: C15H25N2O2 → 13-[(E)-2-methylcrotonoyl]oxylupanine: C20H31N2O3 + coenzyme A: C21H32N7O16P3S  (CCO-CYTOSOL)